One subsystem of iOR363 (SystemsBioinformatics/ecmtool), a genome-scale metabolic model of an organism or community that the file does not name: 13 reactions and 23 genes.
The model file names no subsystems; reactions are grouped by the subsystem or pathway that their identifiers have in BiGG, VMH, KEGG or MetaCyc, so a group may be only a fragment of its pathway.

reaction | equation | compartment | EC | gene rule | PMID
L-threonine deaminase | thr-L => 2obut + nh4 | cytoplasm | 4.3.1.19 | RHE_CH01759 or RHE_CH04092 or RHE_PF00182 or RHE_CH03537 or RHE_CH02027 | -
Isoleucine biosynthesi step i | 2obut + hethmpp => 2ahbut + thmpp | cytoplasm | - | RHE_CH02878 or RHE_PF00274 or RHE_CH02790 or RHE_CH02789 | -
ketol-acid reductoisomerase (2-Acetolactate) | 2ahbut + h + nadph <=> 23dhmp + nadp | cytoplasm | 1.1.1.86 | RHE_CH02744 | -
Dihydroxy-acid dehydratase (2,3-dihydroxy-3-methylpentanoate) | 23dhmp => 3mop + h2o | cytoplasm | 4.2.1.9 | RHE_PC00044 or RHE_CH01704 or RHE_CH03160 or RHE_CH03347 | -
3-oxoacid CoA-transferase | acac + succoa <=> aacoa + succ | cytoplasm | - | RHE_PE00202 or RHE_PE00201 | -
ketol-acid reductoisomerase (2,3-dihydroxy-3-methylbutanoate) | 23dhmb + nadp <=> alac-S + h + nadph | cytoplasm | 1.1.1.383, 1.1.1.86 | RHE_CH02744 | -
3-isopropylmalate dehydrogenase reversible | 3c2hmp + nad <=> 3c4mop + h + nadh | cytoplasm | - | RHE_CH04093 | -
2-Oxo-4-methyl-3-carboxypentanoate decarboxylation | 3c4mop + h => 4mop + co2 | cytoplasm | 1.1.1.85 | - | -
leucine transaminase (irreversible) | 4mop + glu-L => akg + leu-L | cytoplasm | 2.6.1.42, 2.6.1.6, 2.6.1.67 | RHE_CH01190 or RHE_CH02730 | -
3-isopropylmalate dehydratase | 3c2hmp <=> 2ippm + h2o | cytoplasm | 4.2.1.33 | RHE_CH04091 or RHE_CH03965 | -
2-isopropylmalate hydratase | 2ippm + h2o <=> 3c3hmp | cytoplasm | 4.2.1.33 | RHE_CH04091 or RHE_CH03965 | -
dihydroxy-acid dehydratase (2,3-dihydroxy-3-methylbutanoate) | 23dhmb => 3mob + h2o | cytoplasm | 4.2.1.9 | RHE_PC00044 or RHE_CH01704 or RHE_CH03160 or RHE_CH03347 | -
2-isopropylmalate synthase | 3mob + accoa + h2o => 3c3hmp + coa + h | cytoplasm | 2.3.3.13 | RHE_CH03067 or RHE_CH01419 | -

Subsystem: Valine, leucine, and isoleucine metabolism